A KEGG organism pathway
Organism: Brachyspira hampsonii (Prokaryotes > Bacteria > Spirochaetota > Brachyspira)
Genes are placed on KEGG's reference pathway by orthology. The organism may not use every step.

## Reaction sequence 1
Step 1: L-Glutamate => N-Acetyl-L-glutamate. Acetyl-CoA + L-Glutamate <=> CoA + N-Acetyl-L-glutamate (R00259, EC 2.3.1.1). Catalysed by glutamate N-acetyltransferase / amino-acid N-acetyltransferase: BHAMNSH16_00600, BHAMNSH16_06935.
Step 2: N-Acetyl-L-glutamate => N-Acetyl-L-glutamate 5-phosphate. ATP + N-Acetyl-L-glutamate <=> ADP + N-Acetyl-L-glutamate 5-phosphate (R02649, EC 2.7.2.8). Catalysed by acetylglutamate kinase: BHAMNSH16_00595.
Step 3: N-Acetyl-L-glutamate 5-phosphate => N-Acetyl-L-glutamate 5-semialdehyde. N-Acetyl-L-glutamate 5-semialdehyde + Orthophosphate + NADP+ <=> N-Acetyl-L-glutamate 5-phosphate + NADPH + H+ (R03443, EC 1.2.1.38). Catalysed by N-acetyl-gamma-glutamyl-phosphate reductase: BHAMNSH16_00605.
Step 4: N-Acetyl-L-glutamate 5-semialdehyde => N-Acetylornithine. N-Acetylornithine + 2-Oxoglutarate <=> N-Acetyl-L-glutamate 5-semialdehyde + L-Glutamate (R02283, EC 2.6.1.11). Catalysed by acetylornithine/N-succinyldiaminopimelate aminotransferase: BHAMNSH16_00590.
Step 5: N-Acetylornithine => L-Ornithine. N-Acetylornithine + L-Glutamate <=> L-Ornithine + N-Acetyl-L-glutamate (R02282, EC 2.3.1.35). Catalysed by glutamate N-acetyltransferase / amino-acid N-acetyltransferase: BHAMNSH16_00600, BHAMNSH16_06935.

## Reaction sequence 2
Step 1: 3-Methyl-2-oxobutanoic acid + Acetyl-CoA => alpha-Isopropylmalate. alpha-Isopropylmalate + CoA <=> Acetyl-CoA + 3-Methyl-2-oxobutanoic acid + H2O (R01213, EC 2.3.3.13). Catalysed by 2-isopropylmalate synthase: BHAMNSH16_03280.
Step 2: alpha-Isopropylmalate => (2R,3S)-3-Isopropylmalate. alpha-Isopropylmalate <=> 2-Isopropylmaleate + H2O (R03968, EC 4.2.1.33). Catalysed by 3-isopropylmalate/(R)-2-methylmalate dehydratase large subunit: BHAMNSH16_03275; 3-isopropylmalate/(R)-2-methylmalate dehydratase small subunit: BHAMNSH16_03270. Then: (2R,3S)-3-Isopropylmalate <=> 2-Isopropylmaleate + H2O (R04001, EC 4.2.1.33). Catalysed by 3-isopropylmalate/(R)-2-methylmalate dehydratase large subunit: BHAMNSH16_03275; 3-isopropylmalate/(R)-2-methylmalate dehydratase small subunit: BHAMNSH16_03270.
Step 3: (2R,3S)-3-Isopropylmalate => 4-Methyl-2-oxopentanoate. (2R,3S)-3-Isopropylmalate + NAD+ <=> (2S)-2-Isopropyl-3-oxosuccinate + NADH + H+ (R04426, EC 1.1.1.85). Catalysed by 3-isopropylmalate dehydrogenase: BHAMNSH16_03265. Then: 4-Methyl-2-oxopentanoate + CO2 <=> (2S)-2-Isopropyl-3-oxosuccinate (R01652). Non-enzymatic.

## Reaction sequence 3 (genes listed for only part of it)
Step 1: Pyruvate => (S)-2-Acetolactate. (S)-2-Acetolactate + CO2 <=> 2 Pyruvate (R00226, EC 2.2.1.6). Catalysed by acetolactate synthase I/II/III large subunit: BHAMNSH16_03295; acetolactate synthase I/III small subunit: BHAMNSH16_03290.
Step 2: (S)-2-Acetolactate <=> 3-Hydroxy-3-methyl-2-oxobutanoic acid (R05071, EC 1.1.1.86). Catalysed by ketol-acid reductoisomerase: BHAMNSH16_03285.
Step 3: 3-Hydroxy-3-methyl-2-oxobutanoic acid => (R)-2,3-Dihydroxy-3-methylbutanoate. (R)-2,3-Dihydroxy-3-methylbutanoate + NADP+ <=> 3-Hydroxy-3-methyl-2-oxobutanoic acid + NADPH + H+ (R04440, EC 1.1.1.86). Catalysed by ketol-acid reductoisomerase: BHAMNSH16_03285.
  Alternative to steps 2-3: (S)-2-Acetolactate => (R)-2,3-Dihydroxy-3-methylbutanoate. (R)-2,3-Dihydroxy-3-methylbutanoate + NADP+ <=> (S)-2-Acetolactate + NADPH + H+ (R04439, EC 1.1.1.86). Catalysed by ketol-acid reductoisomerase: BHAMNSH16_03285.
Step 4: (R)-2,3-Dihydroxy-3-methylbutanoate => 3-Methyl-2-oxobutanoic acid. (R)-2,3-Dihydroxy-3-methylbutanoate <=> 3-Methyl-2-oxobutanoic acid + H2O (R04441, EC 4.2.1.9). Catalysed by dihydroxy-acid dehydratase: BHAMNSH16_01450.
Step 5: 3-Methyl-2-oxobutanoic acid <=> L-Valine. Reaction R01214. No gene is listed for this step.
Step 6: New starting compound: 2-Oxobutanoate => (S)-2-Aceto-2-hydroxybutanoate. Pyruvate + 2-Oxobutanoate <=> (S)-2-Aceto-2-hydroxybutanoate + CO2 (R08648, EC 2.2.1.6). Catalysed by acetolactate synthase I/II/III large subunit: BHAMNSH16_03295; acetolactate synthase I/III small subunit: BHAMNSH16_03290.
Step 7: (S)-2-Aceto-2-hydroxybutanoate <=> (R)-3-Hydroxy-3-methyl-2-oxopentanoate (R05069, EC 1.1.1.86). Catalysed by ketol-acid reductoisomerase: BHAMNSH16_03285.
Step 8: (R)-3-Hydroxy-3-methyl-2-oxopentanoate => (R)-2,3-Dihydroxy-3-methylpentanoate. (R)-2,3-Dihydroxy-3-methylpentanoate + NADP+ <=> (R)-3-Hydroxy-3-methyl-2-oxopentanoate + NADPH + H+ (R05068, EC 1.1.1.86). Catalysed by ketol-acid reductoisomerase: BHAMNSH16_03285.
Step 9: (R)-2,3-Dihydroxy-3-methylpentanoate => (S)-3-Methyl-2-oxopentanoic acid. (R)-2,3-Dihydroxy-3-methylpentanoate <=> (S)-3-Methyl-2-oxopentanoic acid + H2O (R05070, EC 4.2.1.9). Catalysed by dihydroxy-acid dehydratase: BHAMNSH16_01450.
Step 10: (S)-3-Methyl-2-oxopentanoic acid <=> L-Isoleucine. Reaction R02199. No gene is listed for this step.

## Reaction sequence 4 (genes listed for only part of it)
Step 1: Pyruvate => (R)-2-Methylmalate. Reaction R07399. No gene is listed for this step.
Step 2: (R)-2-Methylmalate => 2-Methylmaleate. (R)-2-Methylmalate <=> 2-Methylmaleate + H2O (R03896, EC 4.2.1.35). Catalysed by 3-isopropylmalate/(R)-2-methylmalate dehydratase large subunit: BHAMNSH16_03275; 3-isopropylmalate/(R)-2-methylmalate dehydratase small subunit: BHAMNSH16_03270.
Step 3: 2-Methylmaleate => D-erythro-3-Methylmalate. 2-Methylmaleate + H2O <=> D-erythro-3-Methylmalate (R03898, EC 4.2.1.35). Catalysed by 3-isopropylmalate/(R)-2-methylmalate dehydratase large subunit: BHAMNSH16_03275; 3-isopropylmalate/(R)-2-methylmalate dehydratase small subunit: BHAMNSH16_03270.
Step 4: D-erythro-3-Methylmalate => 2-Oxobutanoate. 2-Oxobutanoate + CO2 + NADH + H+ <=> D-erythro-3-Methylmalate + NAD+ (R00994, EC 1.1.1.85). Catalysed by 3-isopropylmalate dehydrogenase: BHAMNSH16_03265.

## Further reactions
  L-Aspartate => 4-Phospho-L-aspartate. ATP + L-Aspartate <=> ADP + 4-Phospho-L-aspartate (R00480, EC 2.7.2.4). Catalysed by aspartate kinase: BHAMNSH16_06810.
  4-Phospho-L-aspartate => L-Aspartate 4-semialdehyde. L-Aspartate 4-semialdehyde + Orthophosphate + NADP+ <=> 4-Phospho-L-aspartate + NADPH + H+ (R02291, EC 1.2.1.11). Catalysed by aspartate-semialdehyde dehydrogenase: BHAMNSH16_06510.
  Links 2-Oxoglutarate + L-Phenylalanine and L-Glutamate + Phenylpyruvate. L-Phenylalanine + 2-Oxoglutarate <=> Phenylpyruvate + L-Glutamate (R00694, EC 2.6.1.1). Catalysed by aspartate aminotransferase: BHAMNSH16_02695, BHAMNSH16_02700.
  Links 2-Oxoglutarate + L-Tyrosine and L-Glutamate + 3-(4-Hydroxyphenyl)pyruvate. L-Tyrosine + 2-Oxoglutarate <=> 3-(4-Hydroxyphenyl)pyruvate + L-Glutamate (R00734, EC 2.6.1.1). Catalysed by aspartate aminotransferase: BHAMNSH16_02695, BHAMNSH16_02700.
  2-Oxoglutarate => Succinyl-CoA. 2 Reduced ferredoxin + Succinyl-CoA + CO2 + 2 H+ <=> 2 Oxidized ferredoxin + 2-Oxoglutarate + CoA (R01197, EC 1.2.7.11, 1.2.7.3). Catalysed by 2-oxoglutarate/2-oxoacid ferredoxin oxidoreductase subunit alpha: BHAMNSH16_08375; 2-oxoglutarate/2-oxoacid ferredoxin oxidoreductase subunit beta: BHAMNSH16_08370; 2-oxoglutarate ferredoxin oxidoreductase subunit delta: BHAMNSH16_08380; 2-oxoglutarate ferredoxin oxidoreductase subunit gamma: BHAMNSH16_08365.
  2-Oxoadipate <=> L-2-Aminoadipate. L-2-Aminoadipate + 2-Oxoglutarate <=> 2-Oxoadipate + L-Glutamate (R01939, EC 2.6.1.39). Catalysed by 2-aminoadipate transaminase: BHAMNSH16_02235.
  Pyruvate => Acetyl-CoA. 2 Reduced ferredoxin + Acetyl-CoA + CO2 + 2 H+ <=> 2 Oxidized ferredoxin + Pyruvate + CoA (R01196, EC 1.2.7.1, 1.2.7.11). Catalysed by pyruvate ferredoxin oxidoreductase alpha subunit: BHAMNSH16_08435; pyruvate ferredoxin oxidoreductase gamma subunit: BHAMNSH16_08440; 2-oxoglutarate/2-oxoacid ferredoxin oxidoreductase subunit alpha: BHAMNSH16_08375; 2-oxoglutarate/2-oxoacid ferredoxin oxidoreductase subunit beta: BHAMNSH16_08370.
  2-Oxobutanoate => Propanoyl-CoA. 2 Oxidized ferredoxin + 2-Oxobutanoate + CoA <=> 2 Reduced ferredoxin + Propanoyl-CoA + CO2 + 2 H+ (R01199, EC 1.2.7.1). Catalysed by pyruvate ferredoxin oxidoreductase alpha subunit: BHAMNSH16_08435; pyruvate ferredoxin oxidoreductase gamma subunit: BHAMNSH16_08440.
  Oxaloacetate <=> L-Aspartate. L-Aspartate + 2-Oxoglutarate <=> Oxaloacetate + L-Glutamate (R00355, EC 2.6.1.1). Catalysed by aspartate aminotransferase: BHAMNSH16_02695, BHAMNSH16_02700.
  alpha-Isopropylmalate => (2R,3S)-3-Isopropylmalate. (2R,3S)-3-Isopropylmalate <=> alpha-Isopropylmalate (R10170, EC 4.2.1.33). Catalysed by 3-isopropylmalate/(R)-2-methylmalate dehydratase large subunit: BHAMNSH16_03275; 3-isopropylmalate/(R)-2-methylmalate dehydratase small subunit: BHAMNSH16_03270.
  (2R,3S)-3-Isopropylmalate => 4-Methyl-2-oxopentanoate. (2R,3S)-3-Isopropylmalate + NAD+ <=> 4-Methyl-2-oxopentanoate + CO2 + NADH + H+ (R10052, EC 1.1.1.85). Catalysed by 3-isopropylmalate dehydrogenase: BHAMNSH16_03265.
  L-Alanine <=> Pyruvate. L-Alanine + Glyoxylate <=> Pyruvate + Glycine (R00369, EC 2.6.1.-). Catalysed by 2-aminoadipate transaminase: BHAMNSH16_02235.
  2-(2'-Methylthio)ethylmalic acid <=> 3-(2'-Methylthio)ethylmalic acid (R08620, EC 4.2.1.170). Catalysed by 3-isopropylmalate/(R)-2-methylmalate dehydratase large subunit: BHAMNSH16_03275.
  2-(3'-Methylthio)propylmalic acid <=> 3-(3'-Methylthio)propylmalic acid (R08624, EC 4.2.1.170). Catalysed by 3-isopropylmalate/(R)-2-methylmalate dehydratase large subunit: BHAMNSH16_03275.
  2-(4'-Methylthio)butylmalic acid <=> 3-(4'-Methylthio)butylmalic acid (R08628, EC 4.2.1.170). Catalysed by 3-isopropylmalate/(R)-2-methylmalate dehydratase large subunit: BHAMNSH16_03275.
  2-(5'-Methylthio)pentylmalic acid <=> 3-(5'-Methylthio)pentylmalic acid (R08634, EC 4.2.1.170). Catalysed by 3-isopropylmalate/(R)-2-methylmalate dehydratase large subunit: BHAMNSH16_03275.
  2-(6'-Methylthio)hexylmalic acid <=> 3-(6'-Methylthio)hexylmalic acid (R08641, EC 4.2.1.170). Catalysed by 3-isopropylmalate/(R)-2-methylmalate dehydratase large subunit: BHAMNSH16_03275.
  2-(7'-Methylthio)heptylmalic acid <=> 3-(7'-Methylthio)heptylmalic acid (R08645, EC 4.2.1.170). Catalysed by 3-isopropylmalate/(R)-2-methylmalate dehydratase large subunit: BHAMNSH16_03275.

This pathway is 2-Oxocarboxylic acid metabolism - Brachyspira hampsonii.
KEGG pathway bhp01210
Class: Pathway map

2-Oxocarboxylic acids, also called 2-oxo acids and alpha-keto acids, are the most elementary set of metabolites that includes pyruvate (2-oxopropanoate), 2-oxobutanoate, oxaloacetate (2-oxosuccinate) and 2-oxoglutarate. This diagram illustrates the architecture of chain extension and modification reaction modules for 2-oxocarboxylic acids. The chain extension module RM001 is a tricarboxylic pathway where acetyl-CoA derived carbon is used to extend the chain length by one. The chain modification modules RM002 (including RM032) and RM033, together with a reductive amination step (RC00006 or RC00036), generate basic and branched-chain amino acids, respectively. The modification module RM030 is used in the biosynthesis of glucosinolates, a class of plant secondary metabolites, for conversion to oxime followed by addition of thio-glucose moiety. Furthermore, the chain extension from 2-oxoadipate to 2-oxosuberate is followed by coenzyme B biosynthesis in methonogenic archaea.

## Modules complete in this genome
  Ornithine biosynthesis, glutamate => ornithine (M00028)
  Leucine biosynthesis, 2-oxoisovalerate => 2-oxoisocaproate (M00432)
